One subsystem of AGORA2 Acinetobacter baumannii Ab44444, a genome-scale metabolic model of Acinetobacter baumannii Ab44444, version 2.01: 26 reactions and 31 genes.

1. trans-4-Hydroxy-L-proline 2-epimerase, EC 5.1.1.8
   trans-4-hydroxy-L-proline <=> cis-4-Hydroxy-D-proline  (cytosol)
   Genes: W9M_RS17405
   MetaNetX MNXR85052

2. cis-4-Hydroxy-D-proline:oxygen oxidoreductase (deaminating), EC 1.4.3.3
   cis-4-Hydroxy-D-proline + O2 => 1-Pyrroline-4-hydroxy-2-carboxylate + Hydrogen peroxide + proton  (cytosol)
   Genes: W9M_RS17400
   MetaNetX MNXR5468

3. 1-Pyrroline-4-hydroxy-2-carboxylate aminohydrolase (decyclizing), EC 3.5.4.22
   1-Pyrroline-4-hydroxy-2-carboxylate + Water + proton <=> 2,5-Dioxopentanoate + Ammonium  (cytosol)
   Genes: W9M_RS17420
   MetaNetX MNXR93752

4. 5-deoxyadenosine nuclosidase
   5-Deoxyadenosine + Water => 5-deoxyribose + Adenine  (cytosol)

5. acetylglutamate kinase, EC 2.7.2.8
   N-acetyl-L-glutamate(2-) + ATP => N-acetyl-L-gamma-glutamyl phosphate(3-) + ADP  (cytosol)
   Genes: 1168591.3.1129_19_1.peg
   MetaNetX MNXR382

6. acetylornithine transaminase, EC 2.6.1.11
   N(2)-acetyl-L-ornithine + 2-Oxoglutarate <=> 2-acetamido-5-oxopentanoate + L-glutamate  (cytosol)
   Genes: 1168591.3.2002_7.peg
   MetaNetX MNXR30610

7. glutamate 5-kinase, EC 2.7.2.11
   ATP + L-glutamate => ADP + L-Glutamate 5-phosphate  (cytosol)
   Genes: 1168591.3.893.peg
   MetaNetX MNXR32778

8. Glutamate-5-semialdehyde dehydrogenase, reversible, EC 1.2.1.41
   L-Glutamate 5-phosphate + proton + Nicotinamide adenine dinucleotide phosphate - reduced <=> L-Glutamate 5-semialdehyde + Nicotinamide adenine dinucleotide phosphate + hydrogenphosphate  (cytosol)
   Genes: 1168591.3.3061.peg
   MetaNetX MNXR2454

9. Adenosylmethionine Decarboxylase, EC 4.1.1.50
   S-Adenosyl-L-methionine + proton => S-Adenosylmethioninamine + Carbon dioxide  (cytosol)
   Rhea 15984; KEGG R00178; MetaNetX MNXR95455

10. allophanate hydrolase, EC 3.5.1.54
   Allophanate + Water + 3 proton => 2 Carbon dioxide + 2 Ammonium  (cytosol)
   Genes: W9M_RS17590 or (W9M_RS17690 and W9M_RS17690)
   MetaNetX MNXR81667

11. Arginine deiminase, EC 3.5.3.6
   L-arginine + Water => L-citrulline + Ammonium  (cytosol)
   MetaNetX MNXR81722

12. Arginine succinyltransferase, EC 2.3.1.109
   L-arginine + Succinyl-CoA => Coenzyme A + proton + N2-Succinyl-L-arginine  (cytosol)
   Genes: W9M_RS05775
   MetaNetX MNXR879

13. Succinylarginine dihydrolase, EC 2.6.1.69
   2 Water + 2 proton + N2-Succinyl-L-arginine => Carbon dioxide + 2 Ammonium + N2-Succinyl-L-ornithine  (cytosol)
   Genes: W9M_RS05785
   MetaNetX MNXR84149

14. Succinylornithine transaminase, EC 2.6.1.81
   2-Oxoglutarate + N2-Succinyl-L-ornithine => L-glutamate + N2-Succinyl-L-glutamate 5-semialdehyde  (cytosol)
   Genes: W9M_RS05770
   MetaNetX MNXR32423

15. Succinylglutamic semialdehyde dehydrogenase, EC 1.2.1.71
   Water + Nicotinamide adenine dinucleotide + N2-Succinyl-L-glutamate 5-semialdehyde => 2 proton + Nicotinamide adenine dinucleotide - reduced + N2-Succinyl-L-glutamate  (cytosol)
   Genes: W9M_RS05780
   MetaNetX MNXR4831

16. Succinylglutamate desuccinylase, EC 3.5.1.96
   Water + N2-Succinyl-L-glutamate => L-glutamate + Succinate  (cytosol)
   Genes: W9M_RS05790
   MetaNetX MNXR32394

17. Carbamate kinase, EC 2.7.2.2
   ATP + Carbon dioxide + Ammonium <=> ADP + Carbamoyl phosphate + 2 proton  (cytosol)
   MetaNetX MNXR81878

18. L-Erythro-4-Hydroxyglutamate:2-Oxoglutarate Aminotransferase, EC 2.6.1.1
   2-Oxoglutarate + erythro-4-hydroxy-L-glutamate(1-) => 4-hydroxy-2-oxoglutarate(2-) + L-glutamate  (cytosol)
   Genes: W9M_RS08485 or W9M_RS04235 or W9M_RS20650 or W9M_RS16785 or W9M_RS16535
   MetaNetX MNXR33771

19. 2-dehydro-3-deoxy-phosphogluconate aldolase, EC 4.1.2.14
   4-hydroxy-2-oxoglutarate(2-) <=> glyoxylate + Pyruvate  (cytosol)
   Genes: W9M_RS19310 and W9M_RS19310
   MetaNetX MNXR1487

20. methylthioadenosine nucleosidase, EC 3.2.2.16
   5-Methylthioadenosine + Water => 5-Methylthio-D-ribose + Adenine  (cytosol)
   Genes: W9M_RS21100 and W9M_RS21100
   MetaNetX MNXR3638

21. ornithine transaminase, EC 2.6.1.13
   2-Oxoglutarate + Ornithine => L-Glutamate 5-semialdehyde + L-glutamate  (cytosol)
   MetaNetX MNXR32050

22. L-ProlineNADP+ 5-oxidoreductase, EC 1.5.1.2
   Nicotinamide adenine dinucleotide phosphate + L-proline <=> 1-Pyrroline-5-carboxylate + 2 proton + Nicotinamide adenine dinucleotide phosphate - reduced  (cytosol)
   Genes: W9M_RS18725 or W9M_RS17960
   MetaNetX MNXR7299

23. L-ProlineNAD+ 5-Oxidoreductase, EC 1.5.1.2, 1.5.99.8
   Nicotinamide adenine dinucleotide + L-proline => 1-Pyrroline-5-carboxylate + 2 proton + Nicotinamide adenine dinucleotide - reduced  (cytosol)
   Genes: W9M_RS17960 or W9M_RS18725
   Rhea 14108; KEGG R01248; MetaNetX MNXR102303

24. Proline Dehydrogenase, EC 1.5.-.-, 1.5.99.8
   Flavin adenine dinucleotide oxidized + L-proline => 1-Pyrroline-5-carboxylate + Flavin adenine dinucleotide reduced + proton  (cytosol)
   Genes: W9M_RS16180
   KEGG R10507; MetaNetX MNXR103187

25. Proline dehydrogenase (trans-4-Hydroxy-L-proline), EC 1.5.99.8
   trans-4-hydroxy-L-proline + Flavin adenine dinucleotide oxidized <=> L-1-Pyrroline-3-hydroxy-5-carboxylate + Flavin adenine dinucleotide reduced + proton  (cytosol)
   Genes: W9M_RS16180
   MetaNetX MNXR85051

26. urease, EC 3.5.1.5
   Water + 2 proton + Urea => Carbon dioxide + 2 Ammonium  (cytosol)
   Genes: (W9M_RS11345 and W9M_RS11350 and W9M_RS11355) or (W9M_RS11365 and W9M_RS11340 and W9M_RS11370 and W9M_RS11360)
   MetaNetX MNXR84402

Subsystem: Arginine and proline metabolism